One subsystem of Methylococcus capsulatus str. Bath SEED model (ModelSEED/ProjectNotebooks), a genome-scale metabolic model of Methylococcus capsulatus str. Bath: 8 reactions and 9 genes.

1. beta-D-Glucose 6-phosphate ketol-isomerase, EC 5.3.1.9
   beta-D-Glucose 6-phosphate ⇌ D-fructose-6-phosphate  (cytosol)
   Genes: peg.483

2. D-Glucose-6-phosphate ketol-isomerase, EC 5.3.1.9
   D-glucose-6-phosphate ⇌ D-fructose-6-phosphate  (cytosol)
   Genes: peg.483

3. L-Glutamine:D-fructose-6-phosphate aminotransferase (hexose, EC 2.6.1.16
   L-Glutamine + D-fructose-6-phosphate ⇌ L-Glutamate + D-Glucosamine phosphate  (cytosol)
   Genes: peg.137

4. 6-Phospho-D-gluconate hydro-lyase, EC 4.2.1.12
   6-Phospho-D-gluconate → H2O + 2-Keto-3-deoxy-6-phosphogluconate  (cytosol)
   Genes: peg.158

5. 2-dehydro-3-deoxy-D-gluconate-6-phosphate, EC 4.1.2.14
   2-Keto-3-deoxy-6-phosphogluconate ⇌ Pyruvate + Glyceraldehyde3-phosphate  (cytosol)
   Genes: peg.159

6. D-Fructose-1,6-bisphosphate D-glyceraldehyde-3-phosphate-lyase, EC 4.1.2.13
   D-fructose-1,6-bisphosphate ⇌ Glycerone-phosphate + Glyceraldehyde3-phosphate  (cytosol)
   Genes: (peg.2888) or (peg.2894)

7. D-Glucose-6-phosphate:NADP+ 1-oxoreductase, EC 1.1.1.49
   NADP + D-glucose-6-phosphate ⇌ NADPH + H+ + 6-phospho-D-glucono-1-5-lactone  (cytosol)
   Genes: (peg.147) or (peg.2013)

8. 6-Phospho-D-gluconate:NADP+ 2-oxidoreductase (decarboxylating), EC 1.1.1.44
   NADP + 6-Phospho-D-gluconate → NADPH + CO2 + D-Ribulose5-phosphate  (cytosol)
   Genes: peg.1835

Genes: peg.483, peg.158, peg.147, peg.2013, peg.1835, peg.2888, peg.2894, peg.159, peg.137

Subsystem: Formaldehyde assimilation: Ribulose monophosphate pathway